One subsystem of AGORA2 Salmonella enterica subsp enterica serovar Typhimurium str STm9, a genome-scale metabolic model of Salmonella enterica subsp enterica serovar Typhimurium str STm9, version 2.01: 22 reactions and 30 genes.

reaction | equation | compartment | EC | gene rule | PMID
3, 4-Dihydroxyphenylethyleneglycol:NAD+ Oxidoreductase | 3,4-Dihydroxymandelaldehyde + H+ + NADH ⇌ 3,4-Dihydroxyphenylethyleneglycol + NAD+ | cytosol | 1.1.1.1 | WP_001058724.1 or B577_RS33170 or WP_000152563.1 or B577_RS28000 or B577_RS28875 or WP_000864924.1 | -
3-Hydroxyphenylacetate,NADH:oxygen oxidoreductase (3-hydroxylating) | 3-Hydroxyphenylacetate + H+ + NADH + O2 → (3,4-dihydroxyphenyl)acetate + H2O + NAD+ | cytosol | 1.14.13.3 | B577_RS45285 | -
3,4-dihydroxyphenylacetate 2,3-dioxygenase | (3,4-dihydroxyphenyl)acetate + O2 → 5-Carboxymethyl-2-hydroxymuconate semialdehyde + H+ | cytosol | 1.13.11.15 | (WP_000516978.1 or B577_RS45265) or (WP_000516978.1 or B577_RS45265) | -
4 carboxy 2 hydroxymuconate 6 semialdehyde dehydrogenase | 5-Carboxymethyl-2-hydroxymuconate semialdehyde + H2O + NAD+ → 5-Carboxymethyl-2-hydroxymuconate + 2 H+ + NADH | cytosol | 1.1.1.312 | WP_000723524.1 or B577_RS45270 | -
5 carboxymethyl 2 hydroxymuconate delta isomerase | 5-Carboxymethyl-2-hydroxymuconate ⇌ 5-Carboxy-2-oxohept-3-enedioate | cytosol | 5.3.3.10 | B577_RS45260 | -
5 carboxy 2 oxohept 3 enedioate decarboxylation | 5-Carboxy-2-oxohept-3-enedioate + H+ → 2-Hydroxyhepta-2-4-dienedioate + CO2 | cytosol | 4.1.1.68 | B577_RS45275 | -
2-hydroxyhepta-2,4-diene-1,7-dioate isomerase | 2-Hydroxyhepta-2-4-dienedioate ⇌ 2-Oxohept-3-ene-1,7-dioate | cytosol | 4.1.1.68 | WP_000679216.1 or B577_RS45275 | -
2-oxo-hept-3-ene-1,7-dioate hydratase | 2-Oxohept-3-ene-1,7-dioate + H2O → 2,4-Dihydroxyhept-2-enedioate | cytosol | 4.2.1.- | WP_000884795.1 or B577_RS45255 | -
2,4-dihydroxyhept-2-ene-1,7-dioic acid aldolase | 2,4-Dihydroxyhept-2-enedioate → Pyruvate + Succinic semialdehyde | cytosol | 4.1.2.52 | B577_RS45250 | -
4- (2-Aminoethyl)-1, 2-Benzenediol:Oxygen Oxidoreductase (Deaminating) (Flavin-Containing) | Dopamine + H2O + O2 → 3,4-Dihydroxyphenylacetaldehyde + Hydrogen peroxide + Ammonium | cytosol | 1.4.3.21, 1.4.3.4, 1.4.9.2, 1.4.99.4 | WP_001094307.1 | -
Gentisate:oxygen 1,2-oxidoreductase (decyclizing) | 2,5-dihydroxybenzoate + O2 ⇌ H+ + Maleylpyruvate | cytosol | - | B577_RS49040 or WP_001289857.1 | -
3-Maleylpyruvate cis-trans-isomerase | Maleylpyruvate ⇌ 3-Fumarylpyruvate | cytosol | - | WP_000969434.1 or WP_000861341.1 | -
Arogenate dehydrogenase (NAD+) | L-Arogenate + NAD+ ⇌ CO2 + NADH + L-tyrosine | cytosol | 1.3.1.43 | 1218149.3.4783_10_23.peg | -
2-iminoacetate synthase | S-Adenosyl-L-methionine + NADPH + L-tyrosine ⇌ 5-Deoxyadenosine + H+ + Iminoglycine + L-methionine + NADP+ + p-Cresol | cytosol | - | 1218149.3.4034.peg | -
Tyrosine Transaminase | 2-Oxoglutarate + L-tyrosine ⇌ 3-(4-hydroxyphenyl)pyruvate + L-glutamate | cytosol | 2.6.1.1, 2.6.1.5, 2.6.1.57, 2.6.1.9 | 1218149.3.1378_21.peg or 1218149.3.2092_20.peg or 1218149.3.4130_16.peg | -
4-Hydroxyphenylpyruvate:oxygen oxidoreductase (decarboxylating) | 2 3-(4-hydroxyphenyl)pyruvate + O2 → 2 4-hydroxyphenylacetate + 2 CO2 | cytosol | - | WP_000815313.1 | -
4-hydroxyphenylacetate,nadh[c]:oxygen oxidoreductase (3-hydroxylating) | 4-hydroxyphenylacetate + H+ + NADH + O2 → (3,4-dihydroxyphenyl)acetate + H2O + NAD+ | cytosol | 1.14.13.3 | B577_RS45285 | -
Methylamine Oxidase | H2O + methylammonium + O2 → formaldehyde + Hydrogen peroxide + Ammonium | cytosol | 1.4.3.6 | WP_001094307.1 | -
prephenate dehydrogenase | NAD+ + Prephenate → 3-(4-hydroxyphenyl)pyruvate + CO2 + NADH | cytosol | 1.3.1.12 | 1218149.3.4783_10_23.peg | -
PrephenateNADP+ oxidoreductase(decarboxylating) | NADP+ + Prephenate → 3-(4-hydroxyphenyl)pyruvate + CO2 + NADPH | cytosol | 1.3.1.13 | B577_RS45560 | -
Catechol O-Methyltransferase | S-Adenosyl-L-methionine + Tyramine → N-methyltyraminium + S-Adenosyl-L-homocysteine + H+ | cytosol | 2.1.1.6 | B577_RS48335 | -
Tyramine:Oxygen Oxidoreductase (Deaminating) (Flavin-Containing) (Cytosol) | H2O + O2 + Tyramine → (4-hydroxyphenyl)acetaldehyde + Hydrogen peroxide + Ammonium | cytosol | 1.4.3.21, 1.4.3.4, 1.4.9.2, 1.4.99.4 | WP_001094307.1 | -

Genes: 1218149.3.4034.peg, WP_001058724.1, B577_RS33170, WP_000152563.1, B577_RS28000, B577_RS28875, WP_000864924.1, WP_000815313.1, B577_RS45285, WP_001094307.1, WP_000723524.1, B577_RS45270, B577_RS45275, B577_RS45260, B577_RS45250, WP_000516978.1, B577_RS45265, B577_RS49040, WP_001289857.1, WP_000679216.1, 1218149.3.4783_10_23.peg, WP_000969434.1, WP_000861341.1, WP_000884795.1, B577_RS45255, B577_RS45560, B577_RS48335, 1218149.3.1378_21.peg, 1218149.3.2092_20.peg, 1218149.3.4130_16.peg

Subsystem: Tyrosine metabolism